Tryptophan metabolism in Bifidobacterium longum longum JCM 1217
Subsystem of AGORA2 Bifidobacterium longum longum JCM 1217, a genome-scale metabolic model of Bifidobacterium longum longum JCM 1217, version 2.01. It holds 9 reactions and 11 genes.

reaction | equation | compartment | EC | gene rule | PMID
anthranilate synthase | chorismate + L-glutamine → anthranilate + L-glutamate + proton + Pyruvate | cytosol | 4.1.3.27 | 565042.3.1168_1.peg or 565042.3.55_2.peg | -
anthranilate phosphoribosyltransferase | anthranilate + 5-Phospho-alpha-D-ribose 1-diphosphate → Diphosphate + N-(5-Phospho-D-ribosyl)anthranilate | cytosol | 2.4.2.18 | 565042.3.1227_5.peg | -
phosphoribosylanthranilate isomerase | N-(5-Phospho-D-ribosyl)anthranilate ⇌ 1-(2-Carboxyphenylamino)-1-deoxy-D-ribulose 5-phosphate | cytosol | 5.3.1.24 | 565042.3.1346_7.peg | -
indole-3-glycerol-phosphate synthase | 1-(2-Carboxyphenylamino)-1-deoxy-D-ribulose 5-phosphate + proton → C-(3-Indolyl)-glycerol 3-phosphate + Carbon dioxide + Water | cytosol | 4.1.1.48 | 565042.3.900_9_11.peg | -
tryptophan synthase (indoleglycerol phosphate) | C-(3-Indolyl)-glycerol 3-phosphate + L-serine → Glyceraldehyde 3-phosphate + Water + L-tryptophan | cytosol | 4.2.1.20 | 565042.3.900_9_11.peg or 565042.3.901_10.peg | -
tryptophan transaminase | 2-Oxoglutarate + L-tryptophan ⇌ L-glutamate + Indolepyruvate | cytosol | 2.6.1.27 | 565042.3.peg.1350 | -
tryptophan synthase (indoleglycerol phosphate) | C-(3-Indolyl)-glycerol 3-phosphate → Glyceraldehyde 3-phosphate + Indole | cytosol | 4.1.2.8, 4.2.1.20 | 565042.11.peg.902 and 565042.3.peg.901 | -
tryptophan synthase (indole) | Indole + L-serine → Water + L-tryptophan | cytosol | 4.2.1.122, 4.2.1.20 | 565042.11.peg.902 and 565042.3.peg.901 | -
anthranilate synthase 2 | chorismate + Ammonium → anthranilate + Water + proton + Pyruvate | cytosol | 4.1.3.27 | 565042.11.peg.1170 and 565042.11.peg.55 | -